Tyrosine metabolism in Streptococcus agalactiae A909
Subsystem of AGORA 1.03 Streptococcus agalactiae A909, a genome-scale metabolic model of Streptococcus agalactiae A909. It holds 4 reactions and 7 genes.

1. 3, 4-Dihydroxyphenylethyleneglycol:NAD+ Oxidoreductase, EC 1.1.1.1
   3,4-Dihydroxymandelaldehyde + H+ + NADH ⇌ 3,4-Dihydroxyphenylethyleneglycol + NAD+  (cytosol)
   Genes: g.352.peg.1736 or g.352.peg.1629 or g.352.peg.1590 or g.352.peg.1601

2. 3-Hydroxy-L-Tyrosine Carboxy-Lyase, EC 4.1.1.28
   L-dopa + H+ → CO2 + dopaminium(1+)  (cytosol)
   Genes: g.352.peg.1754

3. L-Tyrosine Carboxy-Lyase, EC 4.1.1.25, 4.1.1.28
   H+ + L-tyrosine → CO2 + tyraminium  (cytosol)
   Genes: g.352.peg.1754

4. Tyrosine Transaminase, EC 2.6.1.1, 2.6.1.5, 2.6.1.57
   2-Oxoglutarate + L-tyrosine ⇌ 3-(4-hydroxyphenyl)pyruvate + L-glutamate(1-)  (cytosol)
   Genes: g.352.peg.1563 or g.352.peg.238